One subsystem of ecoli (jotech/gapseq), a genome-scale metabolic model of an organism or community that the file does not name: 6 reactions and 4 genes.

- H2O + LACT -> D-Glucose + Galactose in the cytosol. Lactose galactohydrolase (EC 3.2.1.108), encoded by NP_414878.1 or NP_417377.1 or NP_418177.1 or YP_026199.1.
- H2O + beta-Lactose -> beta-D-Glucose + beta D-Galactose in the cytosol. Lactose galactohydrolase (EC 3.2.1.108), encoded by NP_414878.1 or YP_026199.1.
- H2O + LACT -> Galactose + ALPHA-D-GLUCOSE in the cytosol. Lactose galactohydrolase (EC 3.2.1.108), encoded by NP_414878.1 or NP_417377.1 or NP_418177.1 or YP_026199.1.
- H2O + LACT -> beta D-Galactose + ALPHA-D-GLUCOSE in the cytosol. Lactose galactohydrolase (EC 3.2.1.108), encoded by NP_414878.1 or YP_026199.1.
- H2O + LACT -> beta-D-Glucose + beta D-Galactose in the cytosol. Lactase (EC 3.2.1.108), encoded by NP_414878.1 or YP_026199.1.
- H2O + beta-Lactose -> D-Glucose + Galactose in the cytosol. Lactose galactohydrolase (EC 3.2.1.108), encoded by NP_414878.1 or YP_026199.1.

Subsystem: lactose degradation III